One subsystem of Recon3D_copy (cdanielmachado/fluxbound), a genome-scale metabolic model of Homo sapiens: 9 reactions and 100 genes (part 20 of 92).
The model file names no subsystems; reactions are grouped by the subsystem or pathway that their identifiers have in BiGG, VMH, KEGG or MetaCyc, so a group may be only a fragment of its pathway.

(continued) ATP5F1D and ATP5F1E and ATP5PB and ATP5MC3 and ATP5ME and ATP5PF and ATP5PO and ATP5MF) or (ATP5PD and ATP5MG and ATP5MGL and DMAC2L and NSF and ATP5F1A and ATP5F1B and ATP5F1C and ATP5F1D and ATP5F1E and ATP5PB and ATP5MC3 and ATP5ME and ATP5PF and ATP5PO and ATP5MF) or (ATP5PD and ATP5MG and ATP5MGL and DMAC2L and NSF and ATP5F1A and ATP5F1B and ATP5F1C and ATP5F1D and ATP5F1E and ATP5PB and ATP5MC3 and ATP5ME and ATP5PF and ATP5PO and ATP5MF) or (ATP5PD and ATP5MG and ATP5MGL and DMAC2L and NSF and ATP5F1A and ATP5F1B and ATP5F1C and ATP5F1D and ATP5F1E and ATP5PB and ATP5MC3 and ATP5ME and ATP5PF and ATP5PO and ATP5MF) or (ATP5PD and ATP5MG and ATP5MGL and DMAC2L and NSF and ATP5F1A and ATP5F1B and ATP5F1C and ATP5F1D and ATP5F1E and ATP5PB and ATP5MC1 and ATP5ME and ATP5PF and ATP5PO and ATP5MF) or (ATP5PD and ATP5MG and ATP5MGL and DMAC2L and NSF and ATP5F1A and ATP5F1B and ATP5F1C and ATP5F1D and ATP5F1E and ATP5PB and ATP5MC1 and ATP5ME and ATP5PF and ATP5PO and ATP5MF) or (ATP5PD and ATP5MG and ATP5MGL and DMAC2L and NSF and ATP5F1A and ATP5F1B and ATP5F1C and ATP5F1D and ATP5F1E and ATP5PB and ATP5MC1 and ATP5ME and ATP5PF and ATP5PO and ATP5MF) or (ATP5PD and ATP5MG and ATP5MGL and DMAC2L and NSF and ATP5F1A and ATP5F1B and ATP5F1C and ATP5F1D and ATP5F1E and ATP5PB and ATP5MC1 and ATP5ME and ATP5PF and ATP5PO and ATP5MF) or (ATP5PD and ATP5MG and ATP5MGL and DMAC2L and NSF and ATP5F1A and ATP5F1B and ATP5F1C and ATP5F1D and ATP5F1E and ATP5PB and ATP5MC1 and ATP5ME and ATP5PF and ATP5PO and ATP5MF) or (ATP5PD and ATP5MG and ATP5MGL and DMAC2L and NSF and ATP5F1A and ATP5F1B and ATP5F1C and ATP5F1D and ATP5F1E and ATP5PB and ATP5MC1 and ATP5ME and ATP5PF and ATP5PO and ATP5MF) or (ATP5PD and ATP5MG and ATP5MGL and DMAC2L and NSF and ATP5F1A and ATP5F1B and ATP5F1C and ATP5F1D and ATP5F1E and ATP5PB and ATP5MC1 and ATP5ME and ATP5PF and ATP5PO and ATP5MF) or (ATP5PD and ATP5MG and ATP5MGL and DMAC2L and NSF and ATP5F1A and ATP5F1B and ATP5F1C and ATP5F1D and ATP5F1E and ATP5PB and ATP5MC1 and ATP5ME and ATP5PF and ATP5PO and ATP5MF) or (ATP5PD and ATP5MG and ATP5MGL and DMAC2L and NSF and ATP5F1A and ATP5F1B and ATP5F1C and ATP5F1D and ATP5F1E and ATP5PB and ATP5MC1 and ATP5ME and ATP5PF and ATP5PO and ATP5MF) or (ATP5PD and ATP5MG and ATP5MGL and DMAC2L and NSF and ATP5F1A and ATP5F1B and ATP5F1C and ATP5F1D and ATP5F1E and ATP5PB and ATP5MC1 and ATP5ME and ATP5PF and ATP5PO and ATP5MF) or (ATP5PD and ATP5MG and ATP5MGL and DMAC2L and NSF and ATP5F1A and ATP5F1B and ATP5F1C and ATP5F1D and ATP5F1E and ATP5PB and ATP5MC1 and ATP5ME and ATP5PF and ATP5PO and ATP5MF) or (ATP5PD and ATP5MG and ATP5MGL and DMAC2L and NSF and ATP5F1A and ATP5F1B and ATP5F1C and ATP5F1D and ATP5F1E and ATP5PB and ATP5MC1 and ATP5ME and ATP5PF and ATP5PO and ATP5MF) or (ATP5PD and ATP5MG and ATP5MGL and DMAC2L and NSF and ATP5F1A and ATP5F1B and ATP5F1C and ATP5F1D and ATP5F1E and ATP5PB and ATP5MC1 and ATP5ME and ATP5PF and ATP5PO and ATP5MF) or (ATP5PD and ATP5MG and ATP5MGL and DMAC2L and NSF and ATP5F1A and ATP5F1B and ATP5F1C and ATP5F1D and ATP5F1E and ATP5PB and ATP5MC1 and ATP5ME and ATP5PF and ATP5PO and ATP5MF) or (ATP5PD and ATP5MG and ATP5MGL and DMAC2L and NSF and ATP5F1A and ATP5F1B and ATP5F1C and ATP5F1D and ATP5F1E and ATP5PB and ATP5MC1 and ATP5ME and ATP5PF and ATP5PO and ATP5MF) or (ATP5PD and ATP5MG and ATP5MGL and DMAC2L and NSF and ATP5F1A and ATP5F1B and ATP5F1C and ATP5F1D and ATP5F1E and ATP5PB and ATP5MC1 and ATP5ME and ATP5PF and ATP5PO and ATP5MF) or (ATP5PD and ATP5MG and ATP5MGL and DMAC2L and NSF and ATP5F1A and ATP5F1B and ATP5F1C and ATP5F1D and ATP5F1E and ATP5PB and ATP5MC1 and ATP5ME and ATP5PF and ATP5PO and ATP5MF) or (ATP5PD and ATP5MG and ATP5MGL and DMAC2L and NSF and ATP5F1A and ATP5F1B and ATP5F1C and ATP5F1D and ATP5F1E and ATP5PB and ATP5MC1 and ATP5ME and ATP5PF and ATP5PO and ATP5MF) or (ATP5PD and ATP5MG and ATP5MGL and DMAC2L and NSF and ATP5F1A and ATP5F1B and ATP5F1C and ATP5F1D and ATP5F1E and ATP5PB and ATP5MC1 and ATP5ME and ATP5PF and ATP5PO and ATP5MF) or (ATP5PD and ATP5MG and ATP5MGL and DMAC2L and NSF and ATP5F1A and ATP5F1B and ATP5F1C and ATP5F1D and ATP5F1E and ATP5PB and ATP5MC1 and ATP5ME and ATP5PF and ATP5PO and ATP5MF) or (ATP5PD and ATP5MG and ATP5MGL and DMAC2L and NSF and ATP5F1A and ATP5F1B and ATP5F1C and ATP5F1D and ATP5F1E and ATP5PB and ATP5MC1 and ATP5ME and ATP5PF and ATP5PO and ATP5MF) or (ATP5PD and ATP5MG and ATP5MGL and DMAC2L and NSF and ATP5F1A and ATP5F1B and ATP5F1C and ATP5F1D and ATP5F1E and ATP5PB and ATP5MC1 and ATP5ME and ATP5PF and ATP5PO and ATP5MF) or (ATP5PD and ATP5MG and ATP5MGL and DMAC2L and NSF and ATP5F1A and ATP5F1B and ATP5F1C and ATP5F1D and ATP5F1E and ATP5PB and ATP5MC1 and ATP5ME and ATP5PF and ATP5PO and ATP5MF) or (ATP5PD and ATP5MG and ATP5MGL and DMAC2L and NSF and ATP5F1A and ATP5F1B and ATP5F1C and ATP5F1D and ATP5F1E and ATP5PB and ATP5MC1 and ATP5ME and ATP5PF and ATP5PO and ATP5MF) or (ATP5PD and ATP5MG and ATP5MGL and DMAC2L and NSF and ATP5F1A and ATP5F1B and ATP5F1C and ATP5F1D and ATP5F1E and ATP5PB and ATP5MC1 and ATP5ME and ATP5PF and ATP5PO and ATP5MF) or (ATP5PD and ATP5MG and ATP5MGL and DMAC2L and NSF and ATP5F1A and ATP5F1B and ATP5F1C and ATP5F1D and ATP5F1E and ATP5PB and ATP5MC1 and ATP5ME and ATP5PF and ATP5PO and ATP5MF) or (ATP5PD and ATP5MG and ATP5MGL and DMAC2L and NSF and ATP5F1A and ATP5F1B and ATP5F1C and ATP5F1D and ATP5F1E and ATP5PB and ATP5MC1 and ATP5ME and ATP5PF and ATP5PO and ATP5MF) or (ATP5PD and ATP5MG and ATP5MGL and DMAC2L and NSF and ATP5F1A and ATP5F1B and ATP5F1C and ATP5F1D and ATP5F1E and ATP5PB and ATP5MC1 and ATP5ME and ATP5PF and ATP5PO and ATP5MF) or (ATP5PD and ATP5MG and ATP5MGL and DMAC2L and NSF and ATP5F1A and ATP5F1B and ATP5F1C and ATP5F1D and ATP5F1E and ATP5PB and ATP5MC1 and ATP5ME and ATP5PF and ATP5PO and ATP5MF) or (ATP5PD and ATP5MG and ATP5MGL and DMAC2L and NSF and ATP5F1A and ATP5F1B and ATP5F1C and ATP5F1D and ATP5F1E and ATP5PB and ATP5MC1 and ATP5ME and ATP5PF and ATP5PO and ATP5MF) or (ATP5PD and ATP5MG and ATP5MGL and DMAC2L and NSF and ATP5F1A and ATP5F1B and ATP5F1C and ATP5F1D and ATP5F1E and ATP5PB and ATP5MC2 and ATP5ME and ATP5PF and ATP5PO and ATP5MF) or (ATP5PD and ATP5MG and ATP5MGL and DMAC2L and NSF and ATP5F1A and ATP5F1B and ATP5F1C and ATP5F1D and ATP5F1E and ATP5PB and ATP5MC2 and ATP5ME and ATP5PF and ATP5PO and ATP5MF) or (ATP5PD and ATP5MG and ATP5MGL and DMAC2L and NSF and ATP5F1A and ATP5F1B and ATP5F1C and ATP5F1D and ATP5F1E and ATP5PB and ATP5MC2 and ATP5ME and ATP5PF and ATP5PO and ATP5MF) or (ATP5PD and ATP5MG and ATP5MGL and DMAC2L and NSF and ATP5F1A and ATP5F1B and ATP5F1C and ATP5F1D and ATP5F1E and ATP5PB and ATP5MC2 and ATP5ME and ATP5PF and ATP5PO and ATP5MF) or (ATP5PD and ATP5MG and ATP5MGL and DMAC2L and NSF and ATP5F1A and ATP5F1B and ATP5F1C and ATP5F1D and ATP5F1E and ATP5PB and ATP5MC2 and ATP5ME and ATP5PF and ATP5PO and ATP5MF) or (ATP5PD and ATP5MG and ATP5MGL and DMAC2L and NSF and ATP5F1A and ATP5F1B and ATP5F1C and ATP5F1D and ATP5F1E and ATP5PB and ATP5MC2 and ATP5ME and ATP5PF and ATP5PO and ATP5MF) or (ATP5PD and ATP5MG and ATP5MGL and DMAC2L and NSF and ATP5F1A and ATP5F1B and ATP5F1C and ATP5F1D and ATP5F1E and ATP5PB and ATP5MC2 and ATP5ME and ATP5PF and ATP5PO and ATP5MF) or (ATP5PD and ATP5MG and ATP5MGL and DMAC2L and NSF and ATP5F1A and ATP5F1B and ATP5F1C and ATP5F1D and ATP5F1E and ATP5PB and ATP5MC2 and ATP5ME and ATP5PF and ATP5PO and ATP5MF) or (ATP5PD and ATP5MG and ATP5MGL and DMAC2L and NSF and ATP5F1A and ATP5F1B and ATP5F1C and ATP5F1D and ATP5F1E and ATP5PB and ATP5MC2 and ATP5ME and ATP5PF and ATP5PO and ATP5MF) or (ATP5PD and ATP5MG and ATP5MGL and DMAC2L and NSF and ATP5F1A and ATP5F1B and ATP5F1C and ATP5F1D and ATP5F1E and ATP5PB and ATP5MC2 and ATP5ME and ATP5PF and ATP5PO and ATP5MF) or (ATP5PD and ATP5MG and ATP5MGL and DMAC2L and NSF and ATP5F1A and ATP5F1B and ATP5F1C and ATP5F1D and ATP5F1E and ATP5PB and ATP5MC2 and ATP5ME and ATP5PF and ATP5PO and ATP5MF) or (ATP5PD and ATP5MG and ATP5MGL and DMAC2L and NSF and ATP5F1A and ATP5F1B and ATP5F1C and ATP5F1D and ATP5F1E and ATP5PB and ATP5MC2 and ATP5ME and ATP5PF and ATP5PO and ATP5MF) or (ATP5PD and ATP5MG and ATP5MGL and DMAC2L and NSF and ATP5F1A and ATP5F1B and ATP5F1C and ATP5F1D and ATP5F1E and ATP5PB and ATP5MC2 and ATP5ME and ATP5PF and ATP5PO and ATP5MF) or (ATP5PD and ATP5MG and ATP5MGL and DMAC2L and NSF and ATP5F1A and ATP5F1B and ATP5F1C and ATP5F1D and ATP5F1E and ATP5PB and ATP5MC2 and ATP5ME and ATP5PF and ATP5PO and ATP5MF) or (ATP5PD and ATP5MG and ATP5MGL and DMAC2L and NSF and ATP5F1A and ATP5F1B and ATP5F1C and ATP5F1D and ATP5F1E and ATP5PB and ATP5MC2 and ATP5ME and ATP5PF and ATP5PO and ATP5MF) or (ATP5PD and ATP5MG and ATP5MGL and DMAC2L and NSF and ATP5F1A and ATP5F1B and ATP5F1C and ATP5F1D and ATP5F1E and ATP5PB and ATP5MC2 and ATP5ME and ATP5PF and ATP5PO and ATP5MF) or (ATP5PD and ATP5MG and ATP5MGL and DMAC2L and NSF and ATP5F1A and ATP5F1B and ATP5F1C and ATP5F1D and ATP5F1E and ATP5PB and ATP5MC2 and ATP5ME and ATP5PF and ATP5PO and ATP5MF) or (ATP5PD and ATP5MG and ATP5MGL and DMAC2L and NSF and ATP5F1A and ATP5F1B and ATP5F1C and ATP5F1D and ATP5F1E and ATP5PB and ATP5MC2 and ATP5ME and ATP5PF and ATP5PO and ATP5MF) or (ATP5PD and ATP5MG and ATP5MGL and DMAC2L and NSF and ATP5F1A and ATP5F1B and ATP5F1C and ATP5F1D and ATP5F1E and ATP5PB and ATP5MC2 and ATP5ME and ATP5PF and ATP5PO and ATP5MF) or (ATP5PD and ATP5MG and ATP5MGL and DMAC2L and NSF and ATP5F1A and ATP5F1B and ATP5F1C and ATP5F1D and ATP5F1E and ATP5PB and ATP5MC2 and ATP5ME and ATP5PF and ATP5PO and ATP5MF) or (ATP5PD and ATP5MG and ATP5MGL and DMAC2L and NSF and ATP5F1A and ATP5F1B and ATP5F1C and ATP5F1D and ATP5F1E and ATP5PB and ATP5MC2 and ATP5ME and ATP5PF and ATP5PO and ATP5MF) or (ATP5PD and ATP5MG and ATP5MGL and DMAC2L and NSF and ATP5F1A and ATP5F1B and ATP5F1C and ATP5F1D and ATP5F1E and ATP5PB and ATP5MC2 and ATP5ME and ATP5PF and ATP5PO and ATP5MF) or (ATP5PD and ATP5MG and ATP5MGL and DMAC2L and NSF and ATP5F1A and ATP5F1B and ATP5F1C and ATP5F1D and ATP5F1E and ATP5PB and ATP5MC2 and ATP5ME and ATP5PF and ATP5PO and ATP5MF) or (ATP5PD and ATP5MG and ATP5MGL and DMAC2L and NSF and ATP5F1A and ATP5F1B and ATP5F1C and ATP5F1D and ATP5F1E and ATP5PB and ATP5MC2 and ATP5ME and ATP5PF and ATP5PO and ATP5MF) or (ATP5PD and ATP5MG and ATP5MGL and DMAC2L and NSF and ATP5F1A and ATP5F1B and ATP5F1C and ATP5F1D and ATP5F1E and ATP5PB and ATP5MC2 and ATP5ME and ATP5PF and ATP5PO and ATP5MF) or (ATP5PD and ATP5MG and ATP5MGL and DMAC2L and NSF and ATP5F1A and ATP5F1B and ATP5F1C and ATP5F1D and ATP5F1E and ATP5PB and ATP5MC2 and ATP5ME and ATP5PF and ATP5PO and ATP5MF) or (ATP5PD and ATP5MG and ATP5MGL and DMAC2L and NSF and ATP5F1A and ATP5F1B and ATP5F1C and ATP5F1D and ATP5F1E and ATP5PB and ATP5MC2 and ATP5ME and ATP5PF and ATP5PO and ATP5MF) or (ATP5PD and ATP5MG and ATP5MGL and DMAC2L and NSF and ATP5F1A and ATP5F1B and ATP5F1C and ATP5F1D and ATP5F1E and ATP5PB and ATP5MC2 and ATP5ME and ATP5PF and ATP5PO and ATP5MF) or (ATP5PD and ATP5MG and ATP5MGL and DMAC2L and NSF and ATP5F1A and ATP5F1B and ATP5F1C and ATP5F1D and ATP5F1E and ATP5PB and ATP5MC2 and ATP5ME and ATP5PF and ATP5PO and ATP5MF) or (ATP5PD and ATP5MG and ATP5MGL and DMAC2L and NSF and ATP5F1A and ATP5F1B and ATP5F1C and ATP5F1D and ATP5F1E and ATP5PB and ATP5MC2 and ATP5ME and ATP5PF and ATP5PO and ATP5MF) or (ATP5PD and ATP5MG and ATP5MGL and DMAC2L and NSF and ATP5F1A and ATP5F1B and ATP5F1C and ATP5F1D and ATP5F1E and ATP5PB and ATP5MC3 and ATP5ME and ATP5PF and ATP5PO and ATP5MF) or (ATP5PD and ATP5MG and ATP5MGL and DMAC2L and NSF and ATP5F1A and ATP5F1B and ATP5F1C and ATP5F1D and ATP5F1E and ATP5PB and ATP5MC3 and ATP5ME and ATP5PF and ATP5PO and ATP5MF) or (ATP5PD and ATP5MG and ATP5MGL and DMAC2L and NSF and ATP5F1A and ATP5F1B and ATP5F1C and ATP5F1D and ATP5F1E and ATP5PB and ATP5MC3 and ATP5ME and ATP5PF and ATP5PO and ATP5MF) or (ATP5PD and ATP5MG and ATP5MGL and DMAC2L and NSF and ATP5F1A and ATP5F1B and ATP5F1C and ATP5F1D and ATP5F1E and ATP5PB and ATP5MC3 and ATP5ME and ATP5PF and ATP5PO and ATP5MF) or (ATP5PD and ATP5MG and ATP5MGL and DMAC2L and NSF and ATP5F1A and ATP5F1B and ATP5F1C and ATP5F1D and ATP5F1E and ATP5PB and ATP5MC3 and ATP5ME and ATP5PF and ATP5PO and ATP5MF) or (ATP5PD and ATP5MG and ATP5MGL and DMAC2L and NSF and ATP5F1A and ATP5F1B and ATP5F1C and ATP5F1D and ATP5F1E and ATP5PB and ATP5MC3 and ATP5ME and ATP5PF and ATP5PO and ATP5MF) or (ATP5PD and ATP5MG and ATP5MGL and DMAC2L and NSF and ATP5F1A and ATP5F1B and ATP5F1C and ATP5F1D and ATP5F1E and ATP5PB and ATP5MC3 and ATP5ME and ATP5PF and ATP5PO and ATP5MF) or (ATP5PD and ATP5MG and ATP5MGL and DMAC2L and NSF and ATP5F1A and ATP5F1B and ATP5F1C and ATP5F1D and ATP5F1E and ATP5PB and ATP5MC3 and ATP5ME and ATP5PF and ATP5PO and ATP5MF) or (ATP5PD and ATP5MG and ATP5MGL and DMAC2L and NSF and ATP5F1A and ATP5F1B and ATP5F1C and ATP5F1D and ATP5F1E and ATP5PB and ATP5MC3 and ATP5ME and ATP5PF and ATP5PO and ATP5MF) or (ATP5PD and ATP5MG and ATP5MGL and DMAC2L and NSF and ATP5F1A and ATP5F1B and ATP5F1C and ATP5F1D and ATP5F1E and ATP5PB and ATP5MC3 and ATP5ME and ATP5PF and ATP5PO and ATP5MF) or (ATP5PD and ATP5MG and ATP5MGL and DMAC2L and NSF and ATP5F1A and ATP5F1B and ATP5F1C and ATP5F1D and ATP5F1E and ATP5PB and ATP5MC3 and ATP5ME and ATP5PF and ATP5PO and ATP5MF) or (ATP5PD and ATP5MG and ATP5MGL and DMAC2L and NSF and ATP5F1A and ATP5F1B and ATP5F1C and ATP5F1D and ATP5F1E and ATP5PB and ATP5MC3 and ATP5ME and ATP5PF and ATP5PO and ATP5MF) or (ATP5PD and ATP5MG and ATP5MGL and DMAC2L and NSF and ATP5F1A and ATP5F1B and ATP5F1C and ATP5F1D and ATP5F1E and ATP5PB and ATP5MC3 and ATP5ME and ATP5PF and ATP5PO and ATP5MF) or (ATP5PD and ATP5MG and ATP5MGL and DMAC2L and NSF and ATP5F1A and ATP5F1B and ATP5F1C and ATP5F1D and ATP5F1E and ATP5PB and ATP5MC3 and ATP5ME and ATP5PF and ATP5PO and ATP5MF) or (ATP5PD and ATP5MG and ATP5MGL and DMAC2L and NSF and ATP5F1A and ATP5F1B and ATP5F1C and ATP5F1D and ATP5F1E and ATP5PB and ATP5MC3 and ATP5ME and ATP5PF and ATP5PO and ATP5MF) or (ATP5PD and ATP5MG and ATP5MGL and DMAC2L and NSF and ATP5F1A and ATP5F1B and ATP5F1C and ATP5F1D and ATP5F1E and ATP5PB and ATP5MC3 and ATP5ME and ATP5PF and ATP5PO and ATP5MF) or (ATP5PD and ATP5MG and ATP5MGL and DMAC2L and NSF and ATP5F1A and ATP5F1B and ATP5F1C and ATP5F1D and ATP5F1E and ATP5PB and ATP5MC3 and ATP5ME and ATP5PF and ATP5PO and ATP5MF) or (ATP5PD and ATP5MG and ATP5MGL and DMAC2L and NSF and ATP5F1A and ATP5F1B and ATP5F1C and ATP5F1D and ATP5F1E and ATP5PB and ATP5MC3 and ATP5ME and ATP5PF and ATP5PO and ATP5MF) or (ATP5PD and ATP5MG and ATP5MGL and DMAC2L and NSF and ATP5F1A and ATP5F1B and ATP5F1C and ATP5F1D and ATP5F1E and ATP5PB and ATP5MC3 and ATP5ME and ATP5PF and ATP5PO and ATP5MF) or (ATP5PD and ATP5MG and ATP5MGL and DMAC2L and NSF and ATP5F1A and ATP5F1B and ATP5F1C and ATP5F1D and ATP5F1E and ATP5PB and ATP5MC3 and ATP5ME and ATP5PF and ATP5PO and ATP5MF) or (ATP5PD and ATP5MG and ATP5MGL and DMAC2L and NSF and ATP5F1A and ATP5F1B and ATP5F1C and ATP5F1D and ATP5F1E and ATP5PB and ATP5MC3 and ATP5ME and ATP5PF and ATP5PO and ATP5MF) or (ATP5PD and ATP5MG and ATP5MGL and DMAC2L and NSF and ATP5F1A and ATP5F1B and ATP5F1C and ATP5F1D and ATP5F1E and ATP5PB and ATP5MC3 and ATP5ME and ATP5PF and ATP5PO and ATP5MF) or (ATP5PD and ATP5MG and ATP5MGL and DMAC2L and NSF and ATP5F1A and ATP5F1B and ATP5F1C and ATP5F1D and ATP5F1E and ATP5PB and ATP5MC3 and ATP5ME and ATP5PF and ATP5PO and ATP5MF) or (ATP5PD and ATP5MG and ATP5MGL and DMAC2L and NSF and ATP5F1A and ATP5F1B and ATP5F1C and ATP5F1D and ATP5F1E and ATP5PB and ATP5MC3 and ATP5ME and ATP5PF and ATP5PO and ATP5MF) or (ATP5PD and ATP5MG and ATP5MGL and DMAC2L and NSF and ATP5F1A and ATP5F1B and ATP5F1C and ATP5F1D and ATP5F1E and ATP5PB and ATP5MC3 and ATP5ME and ATP5PF and ATP5PO and ATP5MF) or (ATP5PD and ATP5MG and ATP5MGL and DMAC2L and NSF and ATP5F1A and ATP5F1B and ATP5F1C and ATP5F1D and ATP5F1E and ATP5PB and ATP5MC3 and ATP5ME and ATP5PF and ATP5PO and ATP5MF) or (ATP5PD and ATP5MG and ATP5MGL and DMAC2L and NSF and ATP5F1A and ATP5F1B and ATP5F1C and ATP5F1D and ATP5F1E and ATP5PB and ATP5MC3 and ATP5ME and ATP5PF and ATP5PO and ATP5MF) or (ATP5PD and ATP5MG and ATP5MGL and DMAC2L and NSF and ATP5F1A and ATP5F1B and ATP5F1C and ATP5F1D and ATP5F1E and ATP5PB and ATP5MC3 and ATP5ME and ATP5PF and ATP5PO and ATP5MF) or (ATP5PD and ATP5MG and ATP5MGL and DMAC2L and NSF and ATP5F1A and ATP5F1B and ATP5F1C and ATP5F1D and ATP5F1E and ATP5PB and ATP5MC3 and ATP5ME and ATP5PF and ATP5PO and ATP5MF) or (ATP5PD and ATP5MG and ATP5MGL and DMAC2L and NSF and ATP5F1A and ATP5F1B and ATP5F1C and ATP5F1D and ATP5F1E and ATP5PB and ATP5MC3 and ATP5ME and ATP5PF and ATP5PO and ATP5MF) or (ATP5PD and ATP5MG and ATP5MGL and DMAC2L and NSF and ATP5F1A and ATP5F1B and ATP5F1C and ATP5F1D and ATP5F1E and ATP5PB and ATP5MC3 and ATP5ME and ATP5PF and ATP5PO and ATP5MF) or (ATP5PD and ATP5MG and ATP5MGL and DMAC2L and NSF and ATP5F1A and ATP5F1B and ATP5F1C and ATP5F1D and ATP5F1E and ATP5PB and ATP5MC3 and ATP5ME and ATP5PF and ATP5PO and ATP5MF) or (ATP5PD and ATP5MG and ATP5MGL and DMAC2L and NSF and ATP5F1A and ATP5F1B and ATP5F1C and ATP5F1D and ATP5F1E and ATP5PB and ATP5MC3 and ATP5ME and ATP5PF and ATP5PO and ATP5MF) or (ATP5PD and ATP5MG and ATP5MGL and DMAC2L and NSF and ATP5F1A and ATP5F1B and ATP5F1C and ATP5F1D and ATP5F1E and ATP5PB and ATP5MC3 and ATP5ME and ATP5PF and ATP5PO and ATP5MF) or (ATP5PD and ATP5MG and ATP5MGL and DMAC2L and NSF and ATP5F1A and ATP5F1B and ATP5F1C and ATP5F1D and ATP5F1E and ATP5PB and ATP5MC3 and ATP5ME and ATP5PF and ATP5PO and ATP5MF) or (ATP5PD and ATP5MG and ATP5MGL and DMAC2L and NSF and ATP5F1A and ATP5F1B and ATP5F1C and ATP5F1D and ATP5F1E and ATP5PB and ATP5MC3 and ATP5ME and ATP5PF and ATP5PO and ATP5MF) or (ATP5PD and ATP5MG and ATP5MGL and DMAC2L and NSF and ATP5F1A and ATP5F1B and ATP5F1C and ATP5F1D and ATP5F1E and ATP5PB and ATP5MC3 and ATP5ME and ATP5PF and ATP5PO and ATP5MF) or (ATP5PD and ATP5MG and ATP5MGL and DMAC2L and NSF and ATP5F1A and ATP5F1B and ATP5F1C and ATP5F1D and ATP5F1E and ATP5PB and ATP5MC3 and ATP5ME and ATP5PF and ATP5PO and ATP5MF) or (ATP5PD and ATP5MG and ATP5MGL and DMAC2L and NSF and ATP5F1A and ATP5F1B and ATP5F1C and ATP5F1D and ATP5F1E and ATP5PB and ATP5MC3 and ATP5ME and ATP5PF and ATP5PO and ATP5MF) or (ATP5PD and ATP5MG and ATP5MGL and DMAC2L and NSF and ATP5F1A and ATP5F1B and ATP5F1C and ATP5F1D and ATP5F1E and ATP5PB and ATP5MC3 and ATP5ME and ATP5PF and ATP5PO and ATP5MF) or (ATP5PD and ATP5MG and ATP5MGL and DMAC2L and NSF and ATP5F1A and ATP5F1B and ATP5F1C and ATP5F1D and ATP5F1E and ATP5PB and ATP5MC3 and ATP5ME and ATP5PF and ATP5PO and ATP5MF) or (ATP5PD and ATP5MG and ATP5MGL and DMAC2L and NSF and ATP5F1A and ATP5F1B and ATP5F1C and ATP5F1D and ATP5F1E and ATP5PB and ATP5MC3 and ATP5ME and ATP5PF and ATP5PO and ATP5MF) or (ATP5PD and ATP5MG and ATP5MGL and DMAC2L and NSF and ATP5F1A and ATP5F1B and ATP5F1C and ATP5F1D and ATP5F1E and ATP5PB and ATP5MC3 and ATP5ME and ATP5PF and ATP5PO and ATP5MF) or (ATP5PD and ATP5MG and ATP5MGL and DMAC2L and NSF and ATP5F1A and ATP5F1B and ATP5F1C and ATP5F1D and ATP5F1E and ATP5PB and ATP5MC3 and ATP5ME and ATP5PF and ATP5PO and ATP5MF) or (ATP5PD and ATP5MG and ATP5MGL and DMAC2L and NSF and ATP5F1A and ATP5F1B and ATP5F1C and ATP5F1D and ATP5F1E and ATP5PB and ATP5MC3 and ATP5ME and ATP5PF and ATP5PO and ATP5MF) or (ATP5PD and ATP5MG and ATP5MGL and DMAC2L and NSF and ATP5F1A and ATP5F1B and ATP5F1C and ATP5F1D and ATP5F1E and ATP5PB and ATP5MC1 and ATP5ME and ATP5PF and ATP5PO and ATP5MF) or (ATP5PD and ATP5MG and ATP5MGL and DMAC2L and NSF and ATP5F1A and ATP5F1B and ATP5F1C and ATP5F1D and ATP5F1E and ATP5PB and ATP5MC1 and ATP5ME and ATP5PF and ATP5PO and ATP5MF) or (ATP5PD and ATP5MG and ATP5MGL and DMAC2L and NSF and ATP5F1A and ATP5F1B and ATP5F1C and ATP5F1D and ATP5F1E and ATP5PB and ATP5MC1 and ATP5ME and ATP5PF and ATP5PO and ATP5MF) or (ATP5PD and ATP5MG and ATP5MGL and DMAC2L and NSF and ATP5F1A and ATP5F1B and ATP5F1C and ATP5F1D and ATP5F1E and ATP5PB and ATP5MC1 and ATP5ME and ATP5PF and ATP5PO and ATP5MF) or (ATP5PD and ATP5MG and ATP5MGL and DMAC2L and NSF and ATP5F1A and ATP5F1B and ATP5F1C and ATP5F1D and ATP5F1E and ATP5PB and ATP5MC1 and ATP5ME and ATP5PF and ATP5PO and ATP5MF) or (ATP5PD and ATP5MG and ATP5MGL and DMAC2L and NSF and ATP5F1A and ATP5F1B and ATP5F1C and ATP5F1D and ATP5F1E and ATP5PB and ATP5MC1 and ATP5ME and ATP5PF and ATP5PO and ATP5MF) or (ATP5PD and ATP5MG and ATP5MGL and DMAC2L and NSF and ATP5F1A and ATP5F1B and ATP5F1C and ATP5F1D and ATP5F1E and ATP5PB and ATP5MC1 and ATP5ME and ATP5PF and ATP5PO and ATP5MF) or (ATP5PD and ATP5MG and ATP5MGL and DMAC2L and NSF and ATP5F1A and ATP5F1B and ATP5F1C and ATP5F1D and ATP5F1E and ATP5PB and ATP5MC1 and ATP5ME and ATP5PF and ATP5PO and ATP5MF) or (ATP5PD and ATP5MG and ATP5MGL and DMAC2L and NSF and ATP5F1A and ATP5F1B and ATP5F1C and ATP5F1D and ATP5F1E and ATP5PB and ATP5MC1 and ATP5ME and ATP5PF and ATP5PO and ATP5MF) or (ATP5PD and ATP5MG and ATP5MGL and DMAC2L and NSF and ATP5F1A and ATP5F1B and ATP5F1C and ATP5F1D and ATP5F1E and ATP5PB and ATP5MC1 and ATP5ME and ATP5PF and ATP5PO and ATP5MF) or (ATP5PD and ATP5MG and ATP5MGL and DMAC2L and NSF and ATP5F1A and ATP5F1B and ATP5F1C and ATP5F1D and ATP5F1E and ATP5PB and ATP5MC1 and ATP5ME and ATP5PF and ATP5PO and ATP5MF) or (ATP5PD and ATP5MG and ATP5MGL and DMAC2L and NSF and ATP5F1A and ATP5F1B and ATP5F1C and ATP5F1D and ATP5F1E and ATP5PB and ATP5MC1 and ATP5ME and ATP5PF and ATP5PO and ATP5MF) or (ATP5PD and ATP5MG and ATP5MGL and DMAC2L and NSF and ATP5F1A and ATP5F1B and ATP5F1C and ATP5F1D and ATP5F1E and ATP5PB and ATP5MC1 and ATP5ME and ATP5PF and ATP5PO and ATP5MF) or (ATP5PD and ATP5MG and ATP5MGL and DMAC2L and NSF and ATP5F1A and ATP5F1B and ATP5F1C and ATP5F1D and ATP5F1E and ATP5PB and ATP5MC1 and ATP5ME and ATP5PF and ATP5PO and ATP5MF) or (ATP5PD and ATP5MG and ATP5MGL and DMAC2L and NSF and ATP5F1A and ATP5F1B and ATP5F1C and ATP5F1D and ATP5F1E and ATP5PB and ATP5MC1 and ATP5ME and ATP5PF and ATP5PO and ATP5MF) or (ATP5PD and ATP5MG and ATP5MGL and DMAC2L and NSF and ATP5F1A and ATP5F1B and ATP5F1C and ATP5F1D and ATP5F1E and ATP5PB and ATP5MC1 and ATP5ME and ATP5PF and ATP5PO and ATP5MF) or (ATP5PD and ATP5MG and ATP5MGL and DMAC2L and NSF and ATP5F1A and ATP5F1B and ATP5F1C and ATP5F1D and ATP5F1E and ATP5PB and ATP5MC1 and ATP5ME and ATP5PF and ATP5PO and ATP5MF) or (ATP5PD and ATP5MG and ATP5MGL and DMAC2L and NSF and ATP5F1A and ATP5F1B and ATP5F1C and ATP5F1D and ATP5F1E and ATP5PB and ATP5MC1 and ATP5ME and ATP5PF and ATP5PO and ATP5MF) or (ATP5PD and ATP5MG and ATP5MGL and DMAC2L and NSF and ATP5F1A and ATP5F1B and ATP5F1C and ATP5F1D and ATP5F1E and ATP5PB and ATP5MC1 and ATP5ME and ATP5PF and ATP5PO and ATP5MF) or (ATP5PD and ATP5MG and ATP5MGL and DMAC2L and NSF and ATP5F1A and ATP5F1B and ATP5F1C and ATP5F1D and ATP5F1E and ATP5PB and ATP5MC1 and ATP5ME and ATP5PF and ATP5PO and ATP5MF) or (ATP5PD and ATP5MG and ATP5MGL and DMAC2L and NSF and ATP5F1A and ATP5F1B and ATP5F1C and ATP5F1D and ATP5F1E and ATP5PB and ATP5MC1 and ATP5ME and ATP5PF and ATP5PO and ATP5MF) or (ATP5PD and ATP5MG and ATP5MGL and DMAC2L and NSF and ATP5F1A and ATP5F1B and ATP5F1C and ATP5F1D and ATP5F1E and ATP5PB and ATP5MC1 and ATP5ME and ATP5PF and ATP5PO and ATP5MF) or (ATP5PD and ATP5MG and ATP5MGL and DMAC2L and NSF and ATP5F1A and ATP5F1B and ATP5F1C and ATP5F1D and ATP5F1E and ATP5PB and ATP5MC1 and ATP5ME and ATP5PF and ATP5PO and ATP5MF) or (ATP5PD and ATP5MG and ATP5MGL and DMAC2L and NSF and ATP5F1A and ATP5F1B and ATP5F1C and ATP5F1D and ATP5F1E and ATP5PB and ATP5MC1 and ATP5ME and ATP5PF and ATP5PO and ATP5MF) or (ATP5PD and ATP5MG and ATP5MGL and DMAC2L and NSF and ATP5F1A and ATP5F1B and ATP5F1C and ATP5F1D and ATP5F1E and ATP5PB and ATP5MC1 and ATP5ME and ATP5PF and ATP5PO and ATP5MF) or (ATP5PD and ATP5MG and ATP5MGL and DMAC2L and NSF and ATP5F1A and ATP5F1B and ATP5F1C and ATP5F1D and ATP5F1E and ATP5PB and ATP5MC1 and ATP5ME and ATP5PF and ATP5PO and ATP5MF) or (ATP5PD and ATP5MG and ATP5MGL and DMAC2L and NSF and ATP5F1A and ATP5F1B and ATP5F1C and ATP5F1D and ATP5F1E and ATP5PB and ATP5MC1 and ATP5ME and ATP5PF and ATP5PO and ATP5MF) or (ATP5PD and ATP5MG and ATP5MGL and DMAC2L and NSF and ATP5F1A and ATP5F1B and ATP5F1C and ATP5F1D and ATP5F1E and ATP5PB and ATP5MC1 and ATP5ME and ATP5PF and ATP5PO and ATP5MF) or (ATP5PD and ATP5MG and ATP5MGL and DMAC2L and NSF and ATP5F1A and ATP5F1B and ATP5F1C and ATP5F1D and ATP5F1E and ATP5PB and ATP5MC1 and ATP5ME and ATP5PF and ATP5PO and ATP5MF) or (ATP5PD and ATP5MG and ATP5MGL and DMAC2L and NSF and ATP5F1A and ATP5F1B and ATP5F1C and ATP5F1D and ATP5F1E and ATP5PB and ATP5MC1 and ATP5ME and ATP5PF and ATP5PO and ATP5MF) or (ATP5PD and ATP5MG and ATP5MGL and DMAC2L and NSF and ATP5F1A and ATP5F1B and ATP5F1C and ATP5F1D and ATP5F1E and ATP5PB and ATP5MC2 and ATP5ME and ATP5PF and ATP5PO and ATP5MF) or (ATP5PD and ATP5MG and ATP5MGL and DMAC2L and NSF and ATP5F1A and ATP5F1B and ATP5F1C and ATP5F1D and ATP5F1E and ATP5PB and ATP5MC2 and ATP5ME and ATP5PF and ATP5PO and ATP5MF) or (ATP5PD and ATP5MG and ATP5MGL and DMAC2L and NSF and ATP5F1A and ATP5F1B and ATP5F1C and ATP5F1D and ATP5F1E and ATP5PB and ATP5MC2 and ATP5ME and ATP5PF and ATP5PO and ATP5MF) or (ATP5PD and ATP5MG and ATP5MGL and DMAC2L and NSF and ATP5F1A and ATP5F1B and ATP5F1C and ATP5F1D and ATP5F1E and ATP5PB and ATP5MC2 and ATP5ME and ATP5PF and ATP5PO and ATP5MF) or (ATP5PD and ATP5MG and ATP5MGL and DMAC2L and NSF and ATP5F1A and ATP5F1B and ATP5F1C and ATP5F1D and ATP5F1E and ATP5PB and ATP5MC2 and ATP5ME and ATP5PF and ATP5PO and ATP5MF) or (ATP5PD and ATP5MG and ATP5MGL and DMAC2L and NSF and ATP5F1A and ATP5F1B and ATP5F1C and ATP5F1D and ATP5F1E and ATP5PB and ATP5MC2 and ATP5ME and ATP5PF and ATP5PO and ATP5MF) or (ATP5PD and ATP5MG and ATP5MGL and DMAC2L and NSF and ATP5F1A and ATP5F1B and ATP5F1C and ATP5F1D and ATP5F1E and ATP5PB and ATP5MC2 and ATP5ME and ATP5PF and ATP5PO and ATP5MF) or (ATP5PD and ATP5MG and ATP5MGL and DMAC2L and NSF and ATP5F1A and ATP5F1B and ATP5F1C and ATP5F1D and ATP5F1E and ATP5PB and ATP5MC2 and ATP5ME and ATP5PF and ATP5PO and ATP5MF) or (ATP5PD and ATP5MG and ATP5MGL and DMAC2L and NSF and ATP5F1A and ATP5F1B and ATP5F1C and ATP5F1D and ATP5F1E and ATP5PB and ATP5MC2 and ATP5ME and ATP5PF and ATP5PO and ATP5MF) or (ATP5PD and ATP5MG and ATP5MGL and DMAC2L and NSF and ATP5F1A and ATP5F1B and ATP5F1C and ATP5F1D and ATP5F1E and ATP5PB and ATP5MC2 and ATP5ME and ATP5PF and ATP5PO and ATP5MF) or (ATP5PD and ATP5MG and ATP5MGL and DMAC2L and NSF and ATP5F1A and ATP5F1B and ATP5F1C and ATP5F1D and ATP5F1E and ATP5PB and ATP5MC2 and ATP5ME and ATP5PF and ATP5PO and ATP5MF) or (ATP5PD and ATP5MG and ATP5MGL and DMAC2L and NSF and ATP5F1A and ATP5F1B and ATP5F1C and ATP5F1D and ATP5F1E and ATP5PB and ATP5MC2 and ATP5ME and ATP5PF and ATP5PO and ATP5MF) or (ATP5PD and ATP5MG and ATP5MGL and DMAC2L and NSF and ATP5F1A and ATP5F1B and ATP5F1C and ATP5F1D and ATP5F1E and ATP5PB and ATP5MC2 and ATP5ME and ATP5PF and ATP5PO and ATP5MF) or (ATP5PD and ATP5MG and ATP5MGL and DMAC2L and NSF and ATP5F1A and ATP5F1B and ATP5F1C and ATP5F1D and ATP5F1E and ATP5PB and ATP5MC2 and ATP5ME and ATP5PF and ATP5PO and ATP5MF) or (ATP5PD and ATP5MG and ATP5MGL and DMAC2L and NSF and ATP5F1A and ATP5F1B and ATP5F1C and ATP5F1D and ATP5F1E and ATP5PB and ATP5MC2 and ATP5ME and ATP5PF and ATP5PO and ATP5MF) or (ATP5PD and ATP5MG and ATP5MGL and DMAC2L and NSF and ATP5F1A and ATP5F1B and ATP5F1C and ATP5F1D and ATP5F1E and ATP5PB and ATP5MC2 and ATP5ME and ATP5PF and ATP5PO and ATP5MF) or (ATP5PD and ATP5MG and ATP5MGL and DMAC2L and NSF and ATP5F1A and ATP5F1B and ATP5F1C and ATP5F1D and ATP5F1E and ATP5PB and ATP5MC2 and ATP5ME and ATP5PF and ATP5PO and ATP5MF) or (ATP5PD and ATP5MG and ATP5MGL and DMAC2L and NSF and ATP5F1A and ATP5F1B and ATP5F1C and ATP5F1D and ATP5F1E and ATP5PB and ATP5MC2 and ATP5ME and ATP5PF and ATP5PO and ATP5MF) or (ATP5PD and ATP5MG and ATP5MGL and DMAC2L and NSF and ATP5F1A and ATP5F1B and ATP5F1C and ATP5F1D and ATP5F1E and ATP5PB and ATP5MC2 and ATP5ME and ATP5PF and ATP5PO and ATP5MF) or (ATP5PD and ATP5MG and ATP5MGL and DMAC2L and NSF and ATP5F1A and ATP5F1B and ATP5F1C and ATP5F1D and ATP5F1E and ATP5PB and ATP5MC2 and ATP5ME and ATP5PF and ATP5PO and ATP5MF) or (ATP5PD and ATP5MG and ATP5MGL and DMAC2L and NSF and ATP5F1A and ATP5F1B and ATP5F1C and ATP5F1D and ATP5F1E and ATP5PB and ATP5MC2 and ATP5ME and ATP5PF and ATP5PO and ATP5MF) or (ATP5PD and ATP5MG and ATP5MGL and DMAC2L and NSF and ATP5F1A and ATP5F1B and ATP5F1C and ATP5F1D and ATP5F1E and ATP5PB and ATP5MC2 and ATP5ME and ATP5PF and ATP5PO and ATP5MF) or (ATP5PD and ATP5MG and ATP5MGL and DMAC2L and NSF and ATP5F1A and ATP5F1B and ATP5F1C and ATP5F1D and ATP5F1E and ATP5PB and ATP5MC2 and ATP5ME and ATP5PF and ATP5PO and ATP5MF) or (ATP5PD and ATP5MG and ATP5MGL and DMAC2L and NSF and ATP5F1A and ATP5F1B and ATP5F1C and ATP5F1D and ATP5F1E and ATP5PB and ATP5MC2 and ATP5ME and ATP5PF and ATP5PO and ATP5MF) or (ATP5PD and ATP5MG and ATP5MGL and DMAC2L and NSF and ATP5F1A and ATP5F1B and ATP5F1C and ATP5F1D and ATP5F1E and ATP5PB and ATP5MC2 and ATP5ME and ATP5PF and ATP5PO and ATP5MF) or (ATP5PD and ATP5MG and ATP5MGL and DMAC2L and NSF and ATP5F1A and ATP5F1B and ATP5F1C and ATP5F1D and ATP5F1E and ATP5PB and ATP5MC2 and ATP5ME and ATP5PF and ATP5PO and ATP5MF) or (ATP5PD and ATP5MG and ATP5MGL and DMAC2L and NSF and ATP5F1A and ATP5F1B and ATP5F1C and ATP5F1D and ATP5F1E and ATP5PB and ATP5MC2 and ATP5ME and ATP5PF and ATP5PO and ATP5MF) or (ATP5PD and ATP5MG and ATP5MGL

Subsystem: Oxidative Phosphorylation